Organism: Bos taurus
Category: Metabolite Pathway / Metabolic
Propagated by homology from SMP0035951

Summary:
A triglyceride (TG, triacylglycerol, TAG, or triacylglyceride) is an ester derived from glycerol and three fatty acids. Triglycerides are the main constituents of body fat in humans and other animals, as well as vegetable fat. They are also present in the blood to enable the bidirectional transference of adipose fat and blood glucose from the liver, and are a major component of human skin oils (Wikipedia). De novo biosynthesis of triglycerides is also known as the phosphatidic acid pathway, and it is mainly associated with the liver and adipose tissue. All membrane-localized enzymes are coloured dark green in the image. First, dihydroxyacetone phosphate (or glycerone phosphate) from glycolysis is used by the cytosolic enzyme glycerol-3-phosphate dehydrogenase [NAD(+)] to synthesize sn-glycerol 3-phosphate. Second, the mitochondrial outer membrane enzyme glycerol-3-phosphate acyltransferase esterifies an acyl-group to the sn-1 position of sn-glycerol 3-phosphate to form 1-acyl-sn-glycerol 3-phosphate (lysophosphatidic acid or LPA). The next three steps are localized to the endoplasmic reticulum membrane. The enzyme 1-acyl-sn-glycerol-3-phosphate acyltransferase converts LPA into phosphatidic acid (1,2-diacyl-sn-glycerol 3-phosphate) by esterifying an acyl-group to the sn-2 position of the glycerol backbone. Next, magnesium-dependent phosphatidate phosphatase catalyzes the conversion of phosphatidic acid into diacylglycerol. Last, the enzyme diacylglycerol O-acyltransferase synthesizes triacylglycerol from diacylglycerol and a fatty acyl-CoA.

Reactions and transport:
1. NADH + Dihydroxyacetone phosphate + Hydrogen Ion => NAD + Glycerol 3-phosphate; catalysed by Glycerol-3-phosphate dehydrogenase [NAD(+)], cytoplasmic (GPD1)
2. Heneicosanoyl-CoA + Glycerol 3-phosphate => Coenzyme A + LPA(21:0/0:0); catalysed by Dihydroxyacetone phosphate acyltransferase (GNPAT)
3. Transport: LPA(21:0/0:0) [Mitochondrial Outer Membrane] => LPA(21:0/0:0) [Endoplasmic Reticulum Membrane]
4. Isoheneicosanoyl-CoA + LPA(21:0/0:0) => Coenzyme A + PA(21:0/i-21:0); catalysed by 1-acyl-sn-glycerol-3-phosphate acyltransferase alpha (AGPAT1)
5. PA(21:0/i-21:0) + Water => DG(21:0/i-21:0/0:0) + Phosphate; catalysed by Lipin 1 (LPIN1)
6. DG(21:0/i-21:0/0:0) + Isodocosanoyl-CoA => Coenzyme A + TG(21:0/i-21:0/i-22:0); catalysed by Diacylglycerol O-acyltransferase 1 (DGAT1)

Linked pathways:
Glycolysis via Dihydroxyacetone phosphate

Proteins:
Glycerol-3-phosphate dehydrogenase [NAD(+)], cytoplasmic (GPD1, Q5EA88); Dihydroxyacetone phosphate acyltransferase (GNPAT, A4IF87); Lipin 1 (LPIN1, E1BPE8); Diacylglycerol O-acyltransferase 1 (DGAT1, Q8MK44); 1-acyl-sn-glycerol-3-phosphate acyltransferase alpha (AGPAT1, Q95JH2)

Metabolites:
Coenzyme A; DG(21:0/i-21:0/0:0); Dihydroxyacetone phosphate; Glycerol 3-phosphate; Heneicosanoyl-CoA; Hydrogen Ion; Isodocosanoyl-CoA; Isoheneicosanoyl-CoA; LPA(21:0/0:0); NAD; NADH; PA(21:0/i-21:0); Phosphate; TG(21:0/i-21:0/i-22:0); Water

References:
PMID 8944226, PMID 16305752, PMID 11860120, PMID 19393038, PMID 11827942, PMID 12077321

Pathway: De Novo Triacylglycerol Biosynthesis TG(21:0/i-21:0/i-22:0) (SMP0109755, PW110798)